One subsystem of AGORA2 Bacteroides clarus YIT 12056, a genome-scale metabolic model of Bacteroides clarus YIT 12056, version 2.01: 18 reactions and 19 genes.

1. Deoxyribokinase, EC 2.7.1.15
   ATP + 2-deoxy-D-ribose → 2-deoxy-D-ribose 5-phosphate(2-) + ADP + H+  (cytosol)
   Genes: g.3280.peg.724 or g.3280.peg.1410
   Rhea 30874; KEGG R02750; MetaNetX MNXR97781

2. 2-Deoxy-D-ribose-5-phosphate acetaldehyde-lyase, EC 4.1.2.4
   2-deoxy-D-ribose 5-phosphate(2-) ⇌ Acetaldehyde + Glyceraldehyde 3-phosphate  (cytosol)
   Genes: g.3280.peg.207
   MetaNetX MNXR50871

3. 2-dehydro-3-deoxy-D-gluconate-6-phosphate, EC 4.1.2.14
   2-Dehydro-3-deoxy-D-gluconate 6-phosphate ⇌ Glyceraldehyde 3-phosphate + Pyruvate  (cytosol)
   Genes: 762984.3.1519_1.peg
   MetaNetX MNXR55318

4. Transaldolase, EC 2.2.1.2
   Glyceraldehyde 3-phosphate + Sedoheptulose 7-phosphate ⇌ D-Erythrose 4-phosphate + D-Fructose 6-phosphate  (cytosol)
   Genes: 762984.3.2133_41.peg
   KEGG R01827; MetaNetX MNXR104715

5. Sedoheptulose 1,7-bisphosphate D-glyceraldehyde-3-phosphate-lyase, EC 4.1.2.13
   Sedoheptulose 1,7-bisphosphate ⇌ Dihydroxyacetone phosphate + D-Erythrose 4-phosphate  (cytosol)
   Genes: g.3280.peg.856
   MetaNetX MNXR2186

6. Transketolase, EC 2.2.1.1
   D-Erythrose 4-phosphate + D-xylulose 5-phosphate(2-) ⇌ D-Fructose 6-phosphate + Glyceraldehyde 3-phosphate  (cytosol)
   Genes: 762984.3.369_42.peg
   KEGG R01830; MetaNetX MNXR104869

7. Transketolase, EC 2.2.1.1
   alpha-D-Ribose 5-phosphate + D-xylulose 5-phosphate(2-) ⇌ Glyceraldehyde 3-phosphate + Sedoheptulose 7-phosphate  (cytosol)
   Genes: 762984.3.369_42.peg
   MetaNetX MNXR104868

8. ATPSedoheptulose 7-phosphate 1-phosphotransferase, EC 2.7.1.11
   ATP + Sedoheptulose 7-phosphate → ADP + H+ + Sedoheptulose 1,7-bisphosphate  (cytosol)
   Genes: g.3280.peg.2275 or g.3280.peg.2956
   MetaNetX MNXR4174

9. beta-D-Glucose-6-phosphateNADP+ 1-oxoreductase, EC 1.1.1.49
   beta-D-glucose 6-phosphate + NADP+ ⇌ 6-phospho-D-glucono-1,5-lactone + H+ + NADPH  (cytosol)
   Genes: 762984.3.120_46.peg
   MetaNetX MNXR2456

10. 6-Phosphogluconolactonase, EC 3.1.1.31
   6-phospho-D-glucono-1,5-lactone + H2O → 6-Phospho-D-gluconate + H+  (cytosol)
   Genes: 762984.3.121_31.peg
   Rhea 12559; KEGG R02035; MetaNetX MNXR102539

11. Phosphogluconate Dehydrogenase, EC 1.1.1.351, 1.1.1.44
   6-Phospho-D-gluconate + NADP+ → CO2 + NADPH + D-ribulose 5-phosphate(2-)  (cytosol)
   Genes: 762984.3.119_18.peg
   Rhea 10119; KEGG R01528; MetaNetX MNXR100389

12. Ribulose 5-Phosphate 3-Epimerase, EC 5.1.3.1
   D-ribulose 5-phosphate(2-) ⇌ D-xylulose 5-phosphate(2-)  (cytosol)
   Genes: g.3280.peg.1787 or g.3280.peg.2742
   KEGG R01529; MetaNetX MNXR104083

13. Ribose-5-Phosphate Isomerase, EC 5.3.1.6
   alpha-D-Ribose 5-phosphate ⇌ D-ribulose 5-phosphate(2-)  (cytosol)
   Genes: 762984.3.368_40.peg or 762984.3.765_39.peg
   MetaNetX MNXR104084

14. glucose 6-phosphate dehydrogenase
   D-Glucose 6-phosphate + NADP+ → 6-phospho-D-glucono-1,5-lactone + H+ + NADPH  (cytosol)
   Genes: 762984.3.120_46.peg

15. Phosphopentomutase, EC 5.4.2.-, 5.4.2.2, 5.4.2.7
   alpha-D-Ribose 1-phosphate ⇌ alpha-D-Ribose 5-phosphate  (cytosol)
   Genes: g.3280.peg.2662
   MetaNetX MNXR103115

16. Phosphoribosylpyrophosphate Synthetase, EC 2.7.6.1
   ATP + alpha-D-Ribose 5-phosphate ⇌ AMP + H+ + 5-Phospho-alpha-D-ribose 1-diphosphate  (cytosol)
   Genes: g.3280.peg.2053
   MetaNetX MNXR103215

17. Ribokinase, EC 2.7.1.15
   ATP + D-ribose → ADP + H+ + alpha-D-Ribose 5-phosphate  (cytosol)
   Genes: g.3280.peg.724 or g.3280.peg.1410
   MetaNetX MNXR103431

18. Xylulokinase, EC 2.7.1.17
   ATP + D-xylulose → ADP + H+ + D-xylulose 5-phosphate(2-)  (cytosol)
   Genes: g.3280.peg.2513
   KEGG R01639; MetaNetX MNXR105255

Genes: g.3280.peg.724, g.3280.peg.1410, g.3280.peg.207, 762984.3.1519_1.peg, g.3280.peg.856, 762984.3.120_46.peg, 762984.3.119_18.peg, g.3280.peg.2275, g.3280.peg.2956, 762984.3.121_31.peg, g.3280.peg.2662, g.3280.peg.2053, g.3280.peg.1787, g.3280.peg.2742, 762984.3.368_40.peg, 762984.3.765_39.peg, 762984.3.2133_41.peg, 762984.3.369_42.peg, g.3280.peg.2513

Subsystem: Pentose phosphate pathway